Bifidobacterium dentium ATCC 27678 (cgj-tang/MAMBO_MCMC_run): Arginine and proline metabolism
Organism: Bifidobacterium dentium ATCC 27678
19 reactions and 23 genes.
The model file names no subsystems; reactions are grouped by the subsystem or pathway that their identifiers have in BiGG, VMH, KEGG or MetaCyc, so a group may be only a fragment of its pathway.

1. Aminobutyraldehyde dehydrogenase (ABUTD), EC 1.2.1.19
   4-Aminobutanal + H2O + NAD+ -> 4-Aminobutanoate + 2 H+ + NADH  (cytosol)
   Genes: 6666666.58910.peg.830

2. acetylornithine transaminase (ACOTA), EC 2.6.1.11
   N(2)-acetyl-L-ornithine + 2-Oxoglutarate <-> 2-acetamido-5-oxopentanoate + L-glutamate(1-)  (cytosol)
   Genes: 6666666.58910.peg.1673 or 6666666.58910.peg.1893 or 6666666.58910.peg.822

3. N-acetyl-g-glutamyl-phosphate reductase (AGPR), EC 1.2.1.38
   2-acetamido-5-oxopentanoate + NADP+ + phosphate <-> N-acetyl-L-gamma-glutamyl phosphate(3-) + H+ + NADPH  (cytosol)
   Genes: 6666666.58910.peg.1670

4. N-acetylglutamate synthase (ACGS), EC 2.3.1.1
   Acetyl-CoA + L-glutamate(1-) -> N-acetyl-L-glutamate(2-) + CoA + H+  (cytosol)
   Genes: 6666666.58910.peg.1671

5. acetylglutamate kinase (ACGK), EC 2.7.2.8
   N-acetyl-L-glutamate(2-) + ATP -> N-acetyl-L-gamma-glutamyl phosphate(3-) + ADP  (cytosol)
   Genes: 6666666.58910.peg.1672

6. glutamate 5-kinase (GLU5K), EC 2.7.2.11
   ATP + L-glutamate(1-) -> ADP + L-Glutamate 5-phosphate  (cytosol)
   Genes: 6666666.58910.peg.387

7. Glutamate-5-semialdehyde dehydrogenase, reversible (G5SDr), EC 1.2.1.41
   L-Glutamate 5-phosphate + H+ + NADPH <-> L-Glutamate 5-semialdehyde + NADP+ + phosphate  (cytosol)
   Genes: 6666666.58910.peg.1703

8. L-glutamate 5-semialdehyde dehydratase (spontaneous) (G5SADs), EC 2.4.1.38
   L-Glutamate 5-semialdehyde -> 1-Pyrroline-5-carboxylate + H2O + H+  (cytosol)

9. L-ProlineNADP+ 5-oxidoreductase (P5CRyr), EC 1.5.1.2
   NADP+ + L-proline <-> 1-Pyrroline-5-carboxylate + 2 H+ + NADPH  (cytosol)
   Genes: 6666666.58910.peg.2131

10. Adenosylmethionine decarboxylase (ADMDCr), EC 4.1.1.50
   S-Adenosyl-L-methionine + H+ <-> S-Adenosylmethioninamine + CO2  (cytosol)

11. spermidine synthase (SPMS), EC 2.5.1.16
   S-Adenosylmethioninamine + Putrescine -> 5-Methylthioadenosine + H+ + Spermidine  (cytosol)

12. methylthioadenosine nucleosidase (MTAN), EC 3.2.2.16
   5-Methylthioadenosine + H2O -> 5-Methylthio-D-ribose + Adenine  (cytosol)
   Genes: 6666666.58910.peg.353 and 6666666.58910.peg.353

13. argininosuccinate lyase (ARGSL), EC 4.3.2.1
   N(omega)-(L-Arginino)succinate <-> L-argininium(1+) + Fumarate  (cytosol)
   Genes: 6666666.58910.peg.1677 or 6666666.58910.peg.2191

14. carbamoyl-phosphate synthase (glutamine-hydrolysing) (CBPS), EC 6.3.5.5
   2 ATP + L-glutamine + H2O + Bicarbonate -> 2 ADP + Carbamoyl phosphate + L-glutamate(1-) + 2 H+ + phosphate  (cytosol)
   Genes: 6666666.58910.peg.2212 and 6666666.58910.peg.6

15. N-acetylornithine carbamoyltransferase (ACOCT), EC 2.1.3.9
   N(2)-acetyl-L-ornithine + Carbamoyl phosphate -> N-Acetyl-L-citrulline + phosphate  (cytosol)
   Genes: 6666666.58910.peg.1674

16. ornithine carbamoyltransferase (OCBT), EC 2.1.3.3
   Carbamoyl phosphate + Ornithine <-> L-citrulline + H+ + phosphate  (cytosol)
   Genes: 6666666.58910.peg.1674

17. L-erythro-4-Hydroxyglutamate:2-oxoglutarate aminotransferase (EHGLAT), EC 2.6.1.1
   2-Oxoglutarate + erythro-4-hydroxy-L-glutamate(1-) -> 4-hydroxy-2-oxoglutarate(2-) + L-glutamate(1-)  (cytosol)
   Genes: 6666666.58910.peg.439 or 6666666.58910.peg.47 or 6666666.58910.peg.386 or 6666666.58910.peg.1270 or 6666666.58910.peg.1820 or 6666666.58910.peg.364 or 6666666.58910.peg.888

18. Ornithine Decarboxylase (ORNDC), EC 4.1.1.17
   H+ + Ornithine -> CO2 + Putrescine  (cytosol)

19. L-ProlineNAD+ 5-oxidoreductase (PRO1x), EC 1.5.1.2
   NAD+ + L-proline -> 1-Pyrroline-5-carboxylate + 2 H+ + NADH  (cytosol)
   Genes: 6666666.58910.peg.2131